SRR9274978.asm1 (Gibbons-Lab/2021_microbiome_course_data): Glyoxylate and dicarboxylate metabolism
Organism: an organism or community that the file does not name
3 reactions and 3 genes.
The model file names no subsystems; reactions are grouped by the subsystem or pathway that their identifiers have in BiGG, VMH, KEGG or MetaCyc, so a group may be only a fragment of its pathway.

1. 2-dehydro-3-deoxy-phosphogluconate aldolase (DDPGA), EC 4.1.3.16, 4.1.3.42
   4 Hydroxy 2 oxoglutarate ⇌ Glyoxylate + Pyruvate  (cytosol)

2. Glyoxylate oxidase (GLXO1)
   Glyoxylate + H2O + Nicotinamide adenine dinucleotide → 2 H+ + Nicotinamide adenine dinucleotide - reduced + Oxalate  (cytosol)
   Genes: k141_100_240

3. (3R)-3-Hydroxybutanoyl-CoA hydro-lyase (HBCHLR), EC 4.2.1.55
   (R)-3-Hydroxybutyryl-CoA ⇌ Crotonoyl-CoA + H2O  (cytosol)
   Genes: k141_104_237 or k141_104_238